Path2Models BMID000000141613: Porphyrin and chlorophyll metabolism
Organism: Thermoanaerobacter wiegelii Rt8.B1
25 reactions and 19 genes.
The model assigns no subsystems; reactions are grouped by the KEGG pathway of their KEGG reaction, so a group may be only a fragment of its pathway. Arrows are two-way because the pipeline did not curate directions.

1. Uroporphyrinogen I carboxy-lyase, EC 4.1.1.37
   4 H(+) + uroporphyrinogen I <-> 4 CO(2) + coproporphyrinogen I  (intracellular)
   Genes: Thewi_2113 or Thewi_2118
   KEGG R04972

2. coproporphyrinogen-III:S-adenosyl-L-methionine oxidoreductase(decarboxylating), EC 1.3.99.22
   2 CO(2) + 2 5'-deoxyadenosine + protoporphyrinogen(2-) + 2 L-methionine zwitterion <-> 2 S-adenosyl-L-methionine + coproporphyrinogen III(4-)  (intracellular)
   Genes: Thewi_1040
   KEGG R06895

3. S-adenosyl-L-methionine:uroporphyrin-III C-methyltransferase, EC 2.1.1.107
   H(+) + 2 S-adenosyl-L-homocysteine + dihydrosirohydrochlorin <-> 2 S-adenosyl-L-methionine + uroporphyrinogen III(8-)  (intracellular)
   Genes: Thewi_0447
   KEGG R03194

4. Uroporphyrinogen-III carboxy-lyase, EC 4.1.1.37
   4 H(+) + uroporphyrinogen III(8-) <-> 4 CO(2) + coproporphyrinogen III(4-)  (intracellular)
   Genes: Thewi_2113 or Thewi_2118
   KEGG R03197

5. L-threonine-O-3-phosphate carboxy-lyase, EC 4.1.1.81
   H(+) + O-phosphonato-L-threonine(2-) <-> CO(2) + (R)-1-ammoniopropan-2-yl phosphate(1-)  (intracellular)
   Genes: Thewi_0437
   KEGG R06530

6. Coproporphyrinogen:oxygen oxidoreductase(decarboxylating), EC 1.3.3.3
   2 H(+) + dioxygen + coproporphyrinogen III(4-) <-> 2 CO(2) + 2 H2O + protoporphyrinogen(2-)  (intracellular)
   Genes: Thewi_1040
   KEGG R03220

7. Hydroxymethylbilane hydro-lyase(cyclizing), EC 4.2.1.75
   H2O + uroporphyrinogen III(8-) <-> preuroporphyrinogen(8-)  (intracellular)
   Genes: Thewi_0447
   KEGG R03165

8. porphobilinogen:(4-[2-carboxyethyl]-3-[carboxymethyl]pyrrol-2-yl)methyltransferase (hydrolysing), EC 2.5.1.61, 4.2.1.24, 4.3.1.8
   H2O + 4 porphobilinogen(1-) <-> 4 NH4(+) + preuroporphyrinogen(8-)  (intracellular)
   Genes: Thewi_0446
   KEGG R00084

9. 5-aminolevulinate hydro-lyase (adding 5-aminolevulinate and cyclizing; porphobilinogen-forming), EC 4.2.1.24
   H(+) + 2 H2O + porphobilinogen(1-) <-> 2 5-aminolevulinate  (intracellular)
   Genes: Thewi_0448
   KEGG R00036

10. (S)-4-Amino-5-oxopentanoate 4,5-aminomutase, EC 5.4.3.8
   5-aminolevulinate <-> (S)-4-amino-5-oxopentanoic acid zwitterion  (intracellular)
   Genes: Thewi_0452
   KEGG R02272

11. L-glutamate-semialdehyde: NADP+ oxidoreductase(L-glutamyl-tRNA(Glu)-forming), EC 1.2.1.70
   H(+) + NADPH + L-glutamyl-tRNA(Glu) <-> (S)-4-amino-5-oxopentanoic acid zwitterion + NADP(+) + tRNA(Glu)  (intracellular)
   Genes: Thewi_0445
   KEGG R04109

12. L-glutamate:tRNA(Glu) ligase (AMP-forming), EC 6.1.1.17, 6.1.1.24
   ATP + L-glutamate + tRNA(Glu) <-> diphosphate(3-) + AMP + L-glutamyl-tRNA(Glu)  (intracellular)
   Genes: Thewi_1019 or Thewi_2278
   KEGG R05578

13. R05222, EC 2.7.7.62
   H(+) + GTP + adenosylcobinamide phosphate(1-) <-> diphosphate(3-) + adenosylcobinamide-GDP  (intracellular)
   Genes: Thewi_0438
   KEGG R05222

14. R05223, EC 2.7.8.26
   H(+) + GMP(3-) + adenosylcobalamin <-> adenosylcobinamide-GDP + alpha-ribazole  (intracellular)
   Genes: Thewi_0439
   KEGG R05223

15. S-Adenosyl-L-methionine:uroporphyrin-III C-methyltransferase, EC 4.99.1.4
   H(+) + 2 H(+) + siroheme <-> Fe(2+) + sirohydrochlorin  (intracellular)
   Genes: Thewi_0449
   KEGG R02864

16. Fe(II):oxygen oxidoreductase, EC 1.16.3.1
   4 H(+) + 4 Fe(2+) + dioxygen <-> 4 Fe(3+) + 2 H2O  (intracellular)
   Genes: Thewi_2489
   KEGG R00078

17. S-Adenosyl-L-methionine:uroporphyrin-III C-methyltransferase, EC 1.3.1.76, 2.1.1.107
   H(+) + NADH(2-) + sirohydrochlorin <-> NAD(+) + dihydrosirohydrochlorin  (intracellular)
   Genes: Thewi_0449
   KEGG R03947

18. sirohydrochlorin cobalt-lyase, EC 4.99.1.3
   H(+) + cobalt-sirohydrochlorin <-> Co(2+) + sirohydrochlorin  (intracellular)
   Genes: Thewi_0440
   KEGG R05807

19. ATP:cob(I)yrinic acid-a,c-diamide Cobeta-adenosyltransferase, EC 2.5.1.17
   H(+) + ATP + Cob(I)yrinate a,c diamide <-> adenosylcob(III)yrinate a,c-diamide + triphosphate(4-)  (intracellular)
   Genes: Thewi_0913
   KEGG R05220

20. R05225, EC 6.3.5.10
   4 H(+) + 4 ADP + adenosylcobyrate + 4 L-glutamate + 4 phosphate <-> adenosylcob(III)yrinate a,c-diamide + 4 H2O + 4 ATP + 4 L-glutamine zwitterion  (intracellular)
   Genes: Thewi_0433
   KEGG R05225

21. R05224, EC 6.3.5.9
   2 H2O + 2 ATP + 2 L-glutamine zwitterion + hydrogenobyrinate <-> 2 H(+) + 2 ADP + 2 L-glutamate + 2 phosphate + hydrogenobyrinate a,c-diamide  (intracellular)
   Genes: Thewi_0432
   KEGG R05224

22. cobyrinate:L-glutamine amido-ligase (ADP-forming), EC 6.3.5.11
   2 H(+) + 2 ADP + 2 L-glutamate + 2 phosphate + cob(II)yrinic acid a,c diamide(4-) <-> cob(II)yrinate(6-) + 2 H2O + 2 ATP + 2 L-glutamine zwitterion  (intracellular)
   Genes: Thewi_0432
   KEGG R05815

23. ATP:cobinamide Cobeta-adenosyltransferase, EC 2.5.1.17
   H(+) + cob(I)inamide + ATP <-> triphosphate(4-) + adenosylcobinamide  (intracellular)
   Genes: Thewi_0913
   KEGG R07268

24. R05221, EC 2.7.1.156
   H(+) + ADP + adenosylcobinamide phosphate(1-) <-> ATP + adenosylcobinamide  (intracellular)
   Genes: Thewi_0438
   KEGG R05221

25. R06558, EC 2.7.1.156
   H(+) + GTP + adenosylcobinamide <-> H(+) + GDP(2-) + adenosylcobinamide phosphate(1-)  (intracellular)
   Genes: Thewi_0438
   KEGG R06558